Pathway: Lipoic acid metabolism - Micromonospora sp. L5
KEGG pathway mil00785
Organism: Micromonospora sp. L5 (Prokaryotes > Bacteria > Actinomycetota > Micromonospora)
Genes are placed on KEGG's reference pathway by orthology. The organism may not use every step.
Class: Metabolism > Metabolism of cofactors and vitamins

Pyruvate oxidation, pyruvate => acetyl-CoA (module M00307, complete in this genome):
1) Pyruvate + Thiamin diphosphate => 2-(alpha-Hydroxyethyl)thiamine diphosphate. Pyruvate + Thiamin diphosphate <=> 2-(alpha-Hydroxyethyl)thiamine diphosphate + CO2 (R00014, EC 1.2.4.1). Catalysed by pyruvate dehydrogenase E1 component: ML5_1527, ML5_3594.
2) 2-(alpha-Hydroxyethyl)thiamine diphosphate + Enzyme N6-(lipoyl)lysine <=> [Dihydrolipoyllysine-residue acetyltransferase] S-acetyldihydrolipoyllysine + Thiamin diphosphate (R03270, EC 1.2.4.1). Catalysed by pyruvate dehydrogenase E1 component: ML5_1527, ML5_3594.
3) [Dihydrolipoyllysine-residue acetyltransferase] S-acetyldihydrolipoyllysine => Acetyl-CoA + Enzyme N6-(dihydrolipoyl)lysine. Acetyl-CoA + Enzyme N6-(dihydrolipoyl)lysine <=> CoA + [Dihydrolipoyllysine-residue acetyltransferase] S-acetyldihydrolipoyllysine (R02569, EC 2.3.1.12). Catalysed by pyruvate dehydrogenase E2 component (dihydrolipoyllysine-residue acetyltransferase): ML5_3700.
Alternative to steps 1-3: Pyruvate => Acetyl-CoA. Pyruvate + CoA + NAD+ <=> Acetyl-CoA + CO2 + NADH + H+ (R00209, EC 1.2.1.104). Catalysed by pyruvate dehydrogenase E1 component: ML5_1527, ML5_3594; dihydrolipoyl dehydrogenase: ML5_3701; pyruvate dehydrogenase E2 component (dihydrolipoyllysine-residue acetyltransferase): ML5_3700.
4) Enzyme N6-(dihydrolipoyl)lysine <=> Enzyme N6-(lipoyl)lysine. Enzyme N6-(dihydrolipoyl)lysine + NAD+ <=> Enzyme N6-(lipoyl)lysine + NADH + H+ (R07618, EC 1.8.1.4). Catalysed by dihydrolipoyl dehydrogenase: ML5_3701.

Lipoic acid biosynthesis, plants and bacteria, octanoyl-ACP => dihydrolipoyl-E2/H (module M00881, complete in this genome):
1) Octanoyl-[acp] => [Lipoyl-carrier protein E2]-N6-octanoyl-L-lysine. Octanoyl-[acp] + Lipoyl-carrier protein E2 <=> [Lipoyl-carrier protein E2]-N6-octanoyl-L-lysine + Acyl-carrier protein (R12427, EC 2.3.1.181). Catalysed by lipoyl(octanoyl) transferase: ML5_3689.
2) [Lipoyl-carrier protein E2]-N6-octanoyl-L-lysine => Enzyme N6-(dihydrolipoyl)lysine. [Lipoyl-carrier protein E2]-N6-octanoyl-L-lysine + [Fe-S] cluster scaffold protein carrying a [4Fe-4S]2+ cluster + 2 S-Adenosyl-L-methionine + 2 Reduced [2Fe-2S] ferredoxin + 8 H+ <=> Enzyme N6-(dihydrolipoyl)lysine + [Fe-S] cluster scaffold protein + 2 Hydrogen sulfide + 4 Fe2+ + 2 L-Methionine + 2 5'-Deoxyadenosine + 2 Oxidized [2Fe-2S] ferredoxin (R12423, EC 2.8.1.8). Catalysed by lipoyl synthase: ML5_3686.
3) From the substrate of step 1: Octanoyl-[acp] => [Glycine cleavage system H]-N6-octanoyl-L-lysine. Octanoyl-[acp] + Glycine cleavage system H <=> [Glycine cleavage system H]-N6-octanoyl-L-lysine + Acyl-carrier protein (R12428, EC 2.3.1.181). Catalysed by lipoyl(octanoyl) transferase: ML5_3689.
4) [Glycine cleavage system H]-N6-octanoyl-L-lysine => Dihydrolipoylprotein. [Glycine cleavage system H]-N6-octanoyl-L-lysine + [Fe-S] cluster scaffold protein carrying a [4Fe-4S]2+ cluster + 2 S-Adenosyl-L-methionine + 2 Reduced [2Fe-2S] ferredoxin + 8 H+ <=> Dihydrolipoylprotein + [Fe-S] cluster scaffold protein + 2 Hydrogen sulfide + 4 Fe2+ + 2 L-Methionine + 2 5'-Deoxyadenosine + 2 Oxidized [2Fe-2S] ferredoxin (R12424, EC 2.8.1.8). Catalysed by lipoyl synthase: ML5_3686.

Glycine cleavage system (module M00621, complete in this genome):
1) Glycine + Lipoylprotein <=> [Protein]-S8-aminomethyldihydrolipoyllysine + CO2 (R03425, EC 1.4.4.2). Catalysed by glycine cleavage system P protein (glycine dehydrogenase): ML5_5185.
2) [Protein]-S8-aminomethyldihydrolipoyllysine + Tetrahydrofolate <=> Dihydrolipoylprotein + 5,10-Methylenetetrahydrofolate + Ammonia (R04125, EC 2.1.2.10). Catalysed by glycine cleavage system T protein (aminomethyltransferase): ML5_3704, ML5_4366.
3) Dihydrolipoylprotein <=> Lipoylprotein. Dihydrolipoylprotein + NAD+ <=> Lipoylprotein + NADH + H+ (R03815, EC 1.8.1.4). Catalysed by dihydrolipoyl dehydrogenase: ML5_3701.
4) From the substrate of step 2: Glycine + Tetrahydrofolate => Ammonia + 5,10-Methylenetetrahydrofolate. Glycine + Tetrahydrofolate + NAD+ <=> 5,10-Methylenetetrahydrofolate + Ammonia + CO2 + NADH + H+ (R01221, EC 1.4.1.27). Catalysed by glycine cleavage system P protein (glycine dehydrogenase): ML5_5185; dihydrolipoyl dehydrogenase: ML5_3701; glycine cleavage system T protein (aminomethyltransferase): ML5_3704, ML5_4366; glycine cleavage system H protein: ML5_4367, ML5_5175.

Further reactions:
Links Enzyme N6-(dihydrolipoyl)lysine + 2-Methylpropanoyl-CoA and [Dihydrolipoyllysine-residue (2-methylpropanoyl)transferase] S-(2-methylpropanoyl)dihydrolipoyllysine. 2-Methylpropanoyl-CoA + Enzyme N6-(dihydrolipoyl)lysine <=> CoA + [Dihydrolipoyllysine-residue (2-methylpropanoyl)transferase] S-(2-methylpropanoyl)dihydrolipoyllysine (R02662, EC 2.3.1.168). Catalysed by 2-oxoisovalerate dehydrogenase E2 component (dihydrolipoyl transacylase): ML5_0130, ML5_3231, ML5_4946.
Links Enzyme N6-(dihydrolipoyl)lysine + (S)-2-Methylbutanoyl-CoA and [Dihydrolipoyllysine-residue (2-methylpropanoyl)transferase] S-(2-methylbutanoyl)dihydrolipoyllysine. (S)-2-Methylbutanoyl-CoA + Enzyme N6-(dihydrolipoyl)lysine <=> CoA + [Dihydrolipoyllysine-residue (2-methylpropanoyl)transferase] S-(2-methylbutanoyl)dihydrolipoyllysine (R03174, EC 2.3.1.168). Catalysed by 2-oxoisovalerate dehydrogenase E2 component (dihydrolipoyl transacylase): ML5_0130, ML5_3231, ML5_4946.
Links Enzyme N6-(dihydrolipoyl)lysine + 3-Methylbutanoyl-CoA and [Dihydrolipoyllysine-residue (2-methylpropanoyl)transferase] S-(3-methylbutanoyl)dihydrolipoyllysine. 3-Methylbutanoyl-CoA + Enzyme N6-(dihydrolipoyl)lysine <=> CoA + [Dihydrolipoyllysine-residue (2-methylpropanoyl)transferase] S-(3-methylbutanoyl)dihydrolipoyllysine (R04097, EC 2.3.1.168). Catalysed by 2-oxoisovalerate dehydrogenase E2 component (dihydrolipoyl transacylase): ML5_0130, ML5_3231, ML5_4946.
2-Oxoglutarate + Thiamin diphosphate => 3-Carboxy-1-hydroxypropyl-ThPP. 2-Oxoglutarate + Thiamin diphosphate <=> 3-Carboxy-1-hydroxypropyl-ThPP + CO2 (R00621, EC 1.2.4.2). Catalysed by multifunctional 2-oxoglutarate metabolism enzyme: ML5_3070.
3-Carboxy-1-hydroxypropyl-ThPP + Enzyme N6-(lipoyl)lysine <=> [Dihydrolipoyllysine-residue succinyltransferase] S-succinyldihydrolipoyllysine + Thiamin diphosphate (R03316, EC 1.2.4.2). Catalysed by multifunctional 2-oxoglutarate metabolism enzyme: ML5_3070.
Links Thiamin diphosphate + 3-Methyl-2-oxobutanoic acid and 2-Methyl-1-hydroxypropyl-ThPP. 3-Methyl-2-oxobutanoic acid + Thiamin diphosphate <=> 2-Methyl-1-hydroxypropyl-ThPP + CO2 (R07599, EC 1.2.4.4). Catalysed by 2-oxoisovalerate dehydrogenase E1 component subunit alpha: ML5_0132, ML5_3233, ML5_4944; 2-oxoisovalerate dehydrogenase E1 component subunit beta: ML5_0131, ML5_3232, ML5_4945; 2-oxoisovalerate dehydrogenase E1 component: ML5_3598.
Links 2-Methyl-1-hydroxypropyl-ThPP + Enzyme N6-(lipoyl)lysine and Thiamin diphosphate + [Dihydrolipoyllysine-residue (2-methylpropanoyl)transferase] S-(2-methylpropanoyl)dihydrolipoyllysine. 2-Methyl-1-hydroxypropyl-ThPP + Enzyme N6-(lipoyl)lysine <=> [Dihydrolipoyllysine-residue (2-methylpropanoyl)transferase] S-(2-methylpropanoyl)dihydrolipoyllysine + Thiamin diphosphate (R07600, EC 1.2.4.4). Catalysed by 2-oxoisovalerate dehydrogenase E1 component subunit alpha: ML5_0132, ML5_3233, ML5_4944; 2-oxoisovalerate dehydrogenase E1 component subunit beta: ML5_0131, ML5_3232, ML5_4945; 2-oxoisovalerate dehydrogenase E1 component: ML5_3598.
Links Thiamin diphosphate + 4-Methyl-2-oxopentanoate and 3-Methyl-1-hydroxybutyl-ThPP. 4-Methyl-2-oxopentanoate + Thiamin diphosphate <=> 3-Methyl-1-hydroxybutyl-ThPP + CO2 (R07601, EC 1.2.4.4). Catalysed by 2-oxoisovalerate dehydrogenase E1 component subunit alpha: ML5_0132, ML5_3233, ML5_4944; 2-oxoisovalerate dehydrogenase E1 component subunit beta: ML5_0131, ML5_3232, ML5_4945; 2-oxoisovalerate dehydrogenase E1 component: ML5_3598.
Links 3-Methyl-1-hydroxybutyl-ThPP + Enzyme N6-(lipoyl)lysine and Thiamin diphosphate + [Dihydrolipoyllysine-residue (2-methylpropanoyl)transferase] S-(3-methylbutanoyl)dihydrolipoyllysine. 3-Methyl-1-hydroxybutyl-ThPP + Enzyme N6-(lipoyl)lysine <=> [Dihydrolipoyllysine-residue (2-methylpropanoyl)transferase] S-(3-methylbutanoyl)dihydrolipoyllysine + Thiamin diphosphate (R07602, EC 1.2.4.4). Catalysed by 2-oxoisovalerate dehydrogenase E1 component subunit alpha: ML5_0132, ML5_3233, ML5_4944; 2-oxoisovalerate dehydrogenase E1 component subunit beta: ML5_0131, ML5_3232, ML5_4945; 2-oxoisovalerate dehydrogenase E1 component: ML5_3598.
Links Thiamin diphosphate + (S)-3-Methyl-2-oxopentanoic acid and 2-Methyl-1-hydroxybutyl-ThPP. (S)-3-Methyl-2-oxopentanoic acid + Thiamin diphosphate <=> 2-Methyl-1-hydroxybutyl-ThPP + CO2 (R07603, EC 1.2.4.4). Catalysed by 2-oxoisovalerate dehydrogenase E1 component subunit alpha: ML5_0132, ML5_3233, ML5_4944; 2-oxoisovalerate dehydrogenase E1 component subunit beta: ML5_0131, ML5_3232, ML5_4945; 2-oxoisovalerate dehydrogenase E1 component: ML5_3598.
Links 2-Methyl-1-hydroxybutyl-ThPP + Enzyme N6-(lipoyl)lysine and Thiamin diphosphate + [Dihydrolipoyllysine-residue (2-methylpropanoyl)transferase] S-(2-methylbutanoyl)dihydrolipoyllysine. 2-Methyl-1-hydroxybutyl-ThPP + Enzyme N6-(lipoyl)lysine <=> [Dihydrolipoyllysine-residue (2-methylpropanoyl)transferase] S-(2-methylbutanoyl)dihydrolipoyllysine + Thiamin diphosphate (R07604, EC 1.2.4.4). Catalysed by 2-oxoisovalerate dehydrogenase E1 component subunit alpha: ML5_0132, ML5_3233, ML5_4944; 2-oxoisovalerate dehydrogenase E1 component subunit beta: ML5_0131, ML5_3232, ML5_4945; 2-oxoisovalerate dehydrogenase E1 component: ML5_3598.
[Dihydrolipoyllysine-residue succinyltransferase] S-succinyldihydrolipoyllysine => Succinyl-CoA + Enzyme N6-(dihydrolipoyl)lysine. Succinyl-CoA + Enzyme N6-(dihydrolipoyl)lysine <=> CoA + [Dihydrolipoyllysine-residue succinyltransferase] S-succinyldihydrolipoyllysine (R02570, EC 2.3.1.61). Catalysed by multifunctional 2-oxoglutarate metabolism enzyme: ML5_3070.

Modules complete in this genome:
Glycine cleavage system (M00621)
Pyruvate oxidation, pyruvate => acetyl-CoA (M00307)
Lipoic acid biosynthesis, plants and bacteria, octanoyl-ACP => dihydrolipoyl-E2/H (M00881)
